# Cardiolipin Biosynthesis CL(12:0/14:0/16:1(9Z)/26:1(11Z)) (SMP0005448, PW006246)

Organism: Saccharomyces cerevisiae
Category: Metabolite Pathway / Metabolic

## Description
The biosynthesis of cardiolipin (CL) begins in the endoplasmic reticulum. Glycerone phosphate interacts with an NADPH resulting in the release of NADP and glycerol 3-phosphate. Glycerol 3-phosphate reacts with glycerol-3-phosphate O-acyltransferase resulting in the release of 1-acyl-sn-glycerol 3-phosphate (lysophosphatidic acid or LysoPA). The resulting compound reacts with an acyl-CoA via lysophosphatidate acyltransferase, resulting in the release of a phosphatidic acid (PA or 1,2-diacyl-sn-glycerol 3-phosphate). Phosphatidic acid is transported to the mitochondrial outer membrane. Once in, it gets transported into the mitochondrial inner membrane. The phosphatidic acid reacts with cytidine triphosphate through a phosphatidate cytidyltransferase resulting in the release of a CDP-diacylglycerol (CDP-DG). The resulting compound reacts with a glycerol 3-phosphate through a CDP-diacylglycerol-glycerol-3-phosphate 3-phosphatidyltransferase resulting in the release of cytidine monophosphate and phosphatidylglycerophosphate (PGP). PGP reacts with phosphatidylglycerophosphatase GEP4 resulting in the release of phosphatidylglycerol (PG). PG reacts with a CDP-DG through a cardiolipin synthase resulting in the release of CL and cytidine monophosphate. Cardiolipin remodelling begins with the removal of an acyl chain to form 1-monolysocardiolipin (1-MLCL) via the lipase Cld1p. This is followed by the enzyme Taz1p transferring an acyl chain from a phospholipid (e.g. phosphatidylcholine) to reform cardiolipin.

## Reactions
1. Hydrogen Ion + Glycerone phosphate + NADPH => NADP + Glycerol 3-phosphate
2. (2E)-Hexadecenoyl-CoA + Glycerol 3-phosphate => Coenzyme A + 1-palmitoylglycerol 3-phosphate; catalysed by Glycerol-3-phosphate O-acyltransferase (GPT2, SCT1)
3. Palmityl-CoA + 1-palmitoylglycerol 3-phosphate => Coenzyme A + PA(12:0/14:0); catalysed by oleoyl-CoA: lysophosphatidate acyltransferase (LOA1, ALE1, TGL4, SLC1, TGL5)
4. Transport: PA(12:0/14:0) [Mitochondrial Outer Membrane] => PA(12:0/14:0) [Inner Membrane]; transporter: Ups1/Mdm35p heterodimer (UPS1, MDM35)
5. Transport: PA(12:0/14:0) [Endoplasmic Reticulum] => PA(12:0/14:0) [Mitochondrial Outer Membrane]; transporter: ERMES COMPLEX (MMM1, MDM12, MDM10, MDM34)
6. Cytidine triphosphate + Hydrogen Ion + PA(12:0/14:0) => CDP-DG(12:0/14:0) + Pyrophosphate; catalysed by Phosphatidate cytidylyltransferase (CDS1, TAM41); EC 2.7.7.41
7. CDP-DG(12:0/14:0) + Glycerol 3-phosphate => Cytidine monophosphate + PGP(16:0/16:0) + Hydrogen Ion; catalysed by CDP-diacylglycerol--glycerol-3-phosphate 3-phosphatidyltransferase (PGS1); EC 2.7.8.5
8. Water + PGP(16:0/16:0) => PG(16:0/16:0) + Phosphate; catalysed by Phosphatidylglycerophosphatase GEP4, mitochondrial (GEP4); EC 3.1.3.27
9. PG(16:0/16:0) + CDP-DG(16:1(9Z)/26:1(11Z)) => Cytidine monophosphate + Hydrogen Ion + CL(12:0/14:0/16:1(9Z)/26:1(11Z)); catalysed by Cardiolipin synthase (CMP-forming) (CRD1); EC 2.7.8.41
10. CL(12:0/14:0/16:1(9Z)/26:1(11Z)) => CL(12:0/14:0/16:1(9Z)/26:1(11Z)) (the change is not specified)
11. CL(12:0/14:0/16:1(9Z)/26:1(11Z)) => 1-MLCL(0:0/12:0/14:0/16:1(9Z)); catalysed by lipase Cldp1 (CENPK1137D_3078)
12. 1-MLCL(0:0/12:0/14:0/16:1(9Z)) => 2-MLCL(12:0/14:0/16:1(9Z)/0:0)
13. 2-MLCL(12:0/14:0/16:1(9Z)/0:0) => 2-MLCL(12:0/14:0/16:1(9Z)/0:0) (the change is not specified)
14. 2-MLCL(12:0/14:0/16:1(9Z)/0:0) => CL(12:0/14:0/16:1(9Z)/26:1(11Z)); catalysed by transacylase Taz1p (CENPK1137D_1833)

## Proteins
Glycerol-3-phosphate O-acyltransferase 2 (GPT2, P36148); Glycerol-3-phosphate O-acyltransferase 1 (SCT1, P32784); acyl-CoA:lyso-phospholipid acyltransferase (ALE1, Q08548); Probable 1-acyl-sn-glycerol-3-phosphate acyltransferase (SLC1, P33333); Lipase 4 (TGL4, P36165); Lysophosphatidic acid:oleoyl-CoA acyltransferase 1 (LOA1, Q06508); Lipase 5 (TGL5, Q12043); CDP-diacylglycerol--glycerol-3-phosphate 3-phosphatidyltransferase (PGS1, P25578); Phosphatidate cytidylyltransferase, mitochondrial (TAM41, P53230); Phosphatidylglycerophosphatase GEP4, mitochondrial (GEP4, P38812); Protein UPS1, mitochondrial (UPS1, Q05776); Mitochondrial distribution and morphology protein 34 (MDM34, P53083); Phosphatidate cytidylyltransferase (CDS1, P38221); Mitochondrial distribution and morphology protein 35 (MDM35, O60200); Maintenance of mitochondrial morphology protein 1 (MMM1, P41800); Mitochondrial distribution and morphology protein 10 (MDM10, P18409); Mitochondrial distribution and morphology protein 12 (MDM12, Q92328); Cardiolipin synthase (CMP-forming) (CRD1, Q07560); lipase Cldp1 (CENPK1137D_3078, N1P9W4); transacylase Taz1p (CENPK1137D_1833, N1NWI7)

## Metabolites
(2E)-Hexadecenoyl-CoA; 1-MLCL(0:0/12:0/14:0/16:1(9Z)); 1-palmitoylglycerol 3-phosphate; 2-MLCL(12:0/14:0/16:1(9Z)/0:0); CDP-DG(12:0/14:0); CDP-DG(16:1(9Z)/26:1(11Z)); CL(12:0/14:0/16:1(9Z)/26:1(11Z)); Coenzyme A; Cytidine monophosphate; Cytidine triphosphate; Glycerol 3-phosphate; Glycerone phosphate; Hydrogen Ion; NADP; NADPH; PA(12:0/14:0); PG(16:0/16:0); PGP(16:0/16:0); Palmityl-CoA; Phosphate; Pyrophosphate; Water

## References
PMID 8196651, PMID 7961476, PMID 15210723, PMID 7476212, PMID 8789261, PMID 9169874, PMID 11544256, PMID 8196765, PMID 24374639, PMID 7608137, PMID 1332308, PMID 8972579, PMID 8203164